Pathway: Metabolic pathways - Methanolobus mangrovi (part 4 of 4)
KEGG pathway mmav01100
Organism: Methanolobus mangrovi (Prokaryotes > Archaea > Methanobacteriota > Methanolobus)
The steps and any description are KEGG's general ones. This genome's genes are matched to them by orthology.

Further reactions
3-Sulfinylpyruvate <=> 3-Sulfino-L-alanine. 3-Sulfino-L-alanine + 2-Oxoglutarate <=> 3-Sulfinylpyruvate + L-Glutamate (R02619, EC 2.6.1.1). Catalysed by aspartate aminotransferase: RE476_02040, RE476_09735.
L-Cysteine + [Enzyme]-cysteine <=> [Enzyme]-S-sulfanylcysteine. [Enzyme]-cysteine + L-Cysteine <=> [Enzyme]-S-sulfanylcysteine + L-Alanine (R07460, EC 2.8.1.7). Catalysed by cysteine desulfurase: RE476_04015, nifS (RE476_11305).
Mercaptopyruvate <=> L-Cysteine. L-Cysteine + 2-Oxoglutarate <=> Mercaptopyruvate + Glutamate (R00896, EC 2.6.1.1). Catalysed by aspartate aminotransferase: RE476_02040, RE476_09735.
Phosphoenolpyruvate <=> Pyruvate. Nucleoside triphosphate + Pyruvate <=> NDP + Phosphoenolpyruvate (R02320, EC 2.7.1.40). Catalysed by pyruvate kinase: pyk.
Phosphoenolpyruvate <=> Enolpyruvoyl-2-diphospho-5'-guanosine. Phosphoenolpyruvate + GTP <=> Enolpyruvoyl-2-diphospho-5'-guanosine + Diphosphate (R12646, EC 2.7.7.105). Catalysed by 2-phospho-L-lactate/phosphoenolpyruvate guanylyltransferase: cofC.
Enolpyruvoyl-2-diphospho-5'-guanosine <=> Dehydro coenzyme F420-0. Enolpyruvoyl-2-diphospho-5'-guanosine + 7,8-Didemethyl-8-hydroxy-5-deazariboflavin <=> GMP + Dehydro coenzyme F420-0 (R12648, EC 2.7.8.28). Catalysed by LPPG:FO 2-phospho-L-lactate transferase: cofD.
L-Threonine O-3-phosphate <=> D-1-Aminopropan-2-ol O-phosphate. L-Threonine O-3-phosphate <=> D-1-Aminopropan-2-ol O-phosphate + CO2 (R06530, EC 4.1.1.81). Catalysed by threonine-phosphate decarboxylase: cobD (RE476_04465), RE476_04470.
D-Glutamate <=> D-Glutamine. D-Glutamine + H2O <=> D-Glutamate + Ammonia (R01579, EC 3.5.1.2). Catalysed by phosphoribosylformylglycinamidine synthase subunit PurQ / glutaminase: purQ.
5'-Methylthioadenosine <=> 5'-S-Methyl-5'-thioinosine. 5'-Methylthioadenosine + H2O <=> 5'-S-Methyl-5'-thioinosine + Ammonia (R09660, EC 3.5.4.31). Catalysed by 5-methylthioadenosine/S-adenosylhomocysteine deaminase: RE476_06710.
5'-S-Methyl-5'-thioinosine <=> S-Methyl-5-thio-D-ribose 1-phosphate. 5'-S-Methyl-5'-thioinosine + Orthophosphate <=> Hypoxanthine + S-Methyl-5-thio-D-ribose 1-phosphate (R09668, EC 2.4.2.44). Catalysed by 5'-methylthioinosine phosphorylase: RE476_04420.
(S)-Methylmalonate semialdehyde <=> Methylmalonate. (S)-Methylmalonate semialdehyde + NAD+ + H2O <=> Methylmalonate + NADH + H+ (R03869, EC 1.2.1.3). Catalysed by aldehyde dehydrogenase (NAD+): RE476_04190.
D-Fructose 1,6-bisphosphate <=> 6-Deoxy-5-ketofructose 1-phosphate. Methylglyoxal + D-Fructose 1,6-bisphosphate <=> D-Glyceraldehyde 3-phosphate + 6-Deoxy-5-ketofructose 1-phosphate (R10049, EC 2.2.1.11). Catalysed by fructose-bisphosphate aldolase / 6-deoxy-5-ketofructose 1-phosphate synthase: RE476_07655.
6-Deoxy-5-ketofructose 1-phosphate <=> 2-Amino-3,7-dideoxy-D-threo-hept-6-ulosonic acid. L-Aspartate 4-semialdehyde + 6-Deoxy-5-ketofructose 1-phosphate <=> 2-Amino-3,7-dideoxy-D-threo-hept-6-ulosonic acid + Hydroxypyruvaldehyde phosphate (R08568, EC 2.2.1.10). Catalysed by fructose-bisphosphate aldolase / 2-amino-3,7-dideoxy-D-threo-hept-6-ulosonate synthase: RE476_08610, RE476_08705.
2-Amino-3,7-dideoxy-D-threo-hept-6-ulosonic acid <=> 3-Dehydroquinate. 2-Amino-3,7-dideoxy-D-threo-hept-6-ulosonic acid + H2O + NAD+ <=> 3-Dehydroquinate + Ammonia + NADH + H+ (R08569, EC 1.4.1.24). Catalysed by 3-dehydroquinate synthase II: RE476_08615.
Guanosine 3'-diphosphate 5'-triphosphate <=> Guanosine 3',5'-bis(diphosphate). Guanosine 3'-diphosphate 5'-triphosphate + H2O <=> Guanosine 3',5'-bis(diphosphate) + Orthophosphate (R03409, EC 3.6.1.11, 3.6.1.40). Catalysed by exopolyphosphatase / guanosine-5'-triphosphate,3'-diphosphate pyrophosphatase: RE476_06260.
GDP <=> GTP. GTP + Pyruvate <=> GDP + Phosphoenolpyruvate (R00430, EC 2.7.1.40). Catalysed by pyruvate kinase: pyk.
GTP <=> 3',5'-Cyclic GMP. GTP <=> 3',5'-Cyclic GMP + Diphosphate (R00434, EC 4.6.1.1). Catalysed by adenylate cyclase, class 2: cyaB (RE476_09655).
GMP <=> Guanosine. ATP + Guanosine <=> ADP + GMP (R01228, EC 2.7.1.73). Catalysed by nucleoside kinase: RE476_01890.
Xanthosine 5'-phosphate <=> Xanthosine. Xanthosine 5'-phosphate + H2O <=> Xanthosine + Orthophosphate (R02719, EC 3.1.3.5). Catalysed by 5'/3'-nucleotidase: surE.
dGTP <=> dGMP. dGTP + H2O <=> dGMP + Diphosphate (R01855, EC 3.6.1.-). Catalysed by XTP/dITP diphosphohydrolase: RE476_06600.
Deoxyguanosine <=> dGMP. dGMP + H2O <=> Deoxyguanosine + Orthophosphate (R01968, EC 3.1.3.5). Catalysed by 5'/3'-nucleotidase: surE.
GTP <=> 7,8-Dihydroneopterin 2',3'-cyclic phosphate. GTP + H2O <=> 7,8-Dihydroneopterin 2',3'-cyclic phosphate + Formate + Diphosphate (R10348, EC 3.5.4.39). Catalysed by GTP cyclohydrolase IV: mptA (RE476_08425).
GTP <=> dGTP. GTP + Formate <=> dGTP + CO2 + H2O (R11633, EC 1.1.98.6). Catalysed by ribonucleoside-triphosphate reductase (formate): nrdD (RE476_12035), nrdD (RE476_12095).
Tetrahydrofolate <=> 5,10-Methenyltetrahydrofolate. 5'-Phosphoribosylglycinamide + 5,10-Methenyltetrahydrofolate + H2O <=> 5'-Phosphoribosyl-N-formylglycinamide + Tetrahydrofolate (R04326, EC 2.1.2.2). Catalysed by phosphoribosylglycinamide formyltransferase 1: purN.
L-Methionine <=> Methanethiol. O-Acetyl-L-homoserine + Methanethiol <=> L-Methionine + Acetate (R00651, EC 2.5.1.49). Catalysed by O-acetylhomoserine (thiol)-lyase: RE476_02485.
AMP <=> Adenine. AMP + Diphosphate <=> Adenine + 5-Phospho-alpha-D-ribose 1-diphosphate (R00190, EC 2.4.2.7). Catalysed by adenine phosphoribosyltransferase: hpt (RE476_12395).
ATP <=> 3',5'-Cyclic AMP. ATP <=> 3',5'-Cyclic AMP + Diphosphate (R00089, EC 4.6.1.1). Catalysed by adenylate cyclase, class 2: cyaB.
dATP <=> dADP. dATP + Pyruvate <=> dADP + Phosphoenolpyruvate (R01138, EC 2.7.1.40). Catalysed by pyruvate kinase: pyk.
dADP <=> dAMP. ATP + dAMP <=> ADP + dADP (R01547, EC 2.7.4.3). Catalysed by adenylate kinase: RE476_07270; adenylate kinase: RE476_11490.
dAMP <=> Deoxyadenosine. dAMP + H2O <=> Deoxyadenosine + Orthophosphate (R02088, EC 3.1.3.5). Catalysed by 5'/3'-nucleotidase: surE.
ATP <=> dATP. ATP + Formate <=> dATP + CO2 + H2O (R11634, EC 1.1.98.6). Catalysed by ribonucleoside-triphosphate reductase (formate): nrdD.
1-(5'-Phosphoribosyl)-5-amino-4-imidazolecarboxamide <=> 5-Amino-4-imidazolecarboxyamide. 1-(5'-Phosphoribosyl)-5-amino-4-imidazolecarboxamide + Diphosphate <=> 5-Amino-4-imidazolecarboxyamide + 5-Phospho-alpha-D-ribose 1-diphosphate (R04378, EC 2.4.2.7). Catalysed by adenine phosphoribosyltransferase: hpt.
IMP <=> Inosine. ATP + Inosine <=> ADP + IMP (R01131, EC 2.7.1.73). Catalysed by nucleoside kinase: RE476_01890.
2-Oxobutanoate <=> Propanoyl-CoA. 2 Oxidized ferredoxin + 2-Oxobutanoate + CoA <=> 2 Reduced ferredoxin + Propanoyl-CoA + CO2 + 2 H+ (R01199, EC 1.2.7.1). Catalysed by pyruvate ferredoxin oxidoreductase alpha subunit: RE476_09275, porA; pyruvate ferredoxin oxidoreductase beta subunit: RE476_09270, porB; pyruvate ferredoxin oxidoreductase delta subunit: porD; pyruvate ferredoxin oxidoreductase gamma subunit: RE476_09280, RE476_10260.
(S)-3-Methyl-2-oxopentanoic acid <=> (S)-2-Methylbutanoyl-CoA. (S)-3-Methyl-2-oxopentanoic acid + CoA + 2 Oxidized ferredoxin <=> (S)-2-Methylbutanoyl-CoA + CO2 + 2 Reduced ferredoxin + H+ (R08567, EC 1.2.7.7). Catalysed by 2-oxoisovalerate ferredoxin oxidoreductase alpha subunit: RE476_03230; 2-oxoisovalerate ferredoxin oxidoreductase beta subunit: RE476_03235; 2-oxoisovalerate ferredoxin oxidoreductase delta subunit: RE476_03225.
D-Fructose <=> D-Fructose 6-phosphate. ATP + D-Fructose <=> ADP + D-Fructose 6-phosphate (R00760, EC 2.7.1.4). Catalysed by fructokinase: RE476_11365.
D-Fructose 1-phosphate <=> Glycerone phosphate. D-Fructose 1-phosphate <=> Glycerone phosphate + D-Glyceraldehyde (R02568, EC 4.1.2.13). Catalysed by fructose-bisphosphate aldolase / 6-deoxy-5-ketofructose 1-phosphate synthase: RE476_07655; fructose-bisphosphate aldolase / 2-amino-3,7-dideoxy-D-threo-hept-6-ulosonate synthase: RE476_08610, RE476_08705.
D-Fructose 1-phosphate <=> 6-Deoxy-5-ketofructose 1-phosphate. Methylglyoxal + D-Fructose 1-phosphate <=> D-Glyceraldehyde + 6-Deoxy-5-ketofructose 1-phosphate (R10050, EC 2.2.1.11). Catalysed by fructose-bisphosphate aldolase / 6-deoxy-5-ketofructose 1-phosphate synthase: RE476_07655.
beta-D-Glucose <=> beta-D-Glucose 6-phosphate. beta-D-Glucose + ADP <=> beta-D-Glucose 6-phosphate + AMP (R09086, EC 2.7.1.147). Catalysed by ADP-dependent phosphofructokinase/glucokinase: RE476_07455, pfkC.
CTP <=> CMP. CTP + H2O <=> CMP + Diphosphate (R00515, EC 3.6.1.-). Catalysed by nucleoside triphosphate pyrophosphatase: RE476_03515.
CMP <=> Cytidine. CMP + H2O <=> Cytidine + Orthophosphate (R00511, EC 3.1.3.5). Catalysed by 5'/3'-nucleotidase: surE.
Uracil <=> Cytosine. Cytosine + H2O <=> Uracil + Ammonia (R00974, EC 3.5.4.1). Catalysed by cytosine/creatinine deaminase: RE476_00180.
CMP <=> Cytidine. ATP + Cytidine <=> ADP + CMP (R00513, EC 2.7.1.213). Catalysed by nucleoside kinase: RE476_01890.
CDP <=> CMP. ATP + CMP <=> ADP + CDP (R00512, EC 2.7.4.25). Catalysed by CMP/dCMP kinase: RE476_07260.
dUDP <=> dUMP. ATP + dUMP <=> ADP + dUDP (R02098, EC 2.7.4.9). Catalysed by dTMP kinase: tmk.
dUMP <=> dCMP. dCMP + H2O <=> dUMP + Ammonia (R01663, EC 3.5.4.12). Catalysed by dCMP deaminase: RE476_11875.
dUTP <=> UTP. UTP + Formate <=> dUTP + CO2 + H2O (R11635, EC 1.1.98.6). Catalysed by ribonucleoside-triphosphate reductase (formate): nrdD.
CTP <=> dCTP. CTP + Formate <=> dCTP + CO2 + H2O (R11636, EC 1.1.98.6). Catalysed by ribonucleoside-triphosphate reductase (formate): nrdD.
L-Lysine <=> (3S)-3,6-Diaminohexanoate (R00461, EC 5.4.3.2). Catalysed by lysine 2,3-aminomutase: ablA (RE476_10910).
L-Lysine <=> (2R,3R)-3-Methylornithine (R10010, EC 5.4.99.58). Catalysed by methylornithine synthase: pylB (RE476_10045).
(2R,3R)-3-Methylornithine <=> (2R,3R)-3-Methylornithinyl-N6-lysine. L-Lysine + (2R,3R)-3-Methylornithine + ATP <=> (2R,3R)-3-Methylornithinyl-N6-lysine + Products of ATP breakdown (R10011, EC 6.3.2.59). Catalysed by 3-methylornithine--L-lysine ligase: pylC (RE476_10050).
(2R,3R)-3-Methylornithinyl-N6-lysine <=> (2R,3R)-3-Methylglutamyl-5-semialdehyde-N6-lysine. (2R,3R)-3-Methylornithinyl-N6-lysine + NAD+ + H2O <=> (2R,3R)-3-Methylglutamyl-5-semialdehyde-N6-lysine + Ammonia + NADH + H+ (R10012, EC 1.4.1.-). Catalysed by 3-methylornithyl-N6-L-lysine dehydrogenase: pylD (RE476_10055).
L-Serine <=> 5,10-Methylenetetrahydromethanopterin. L-Serine + 5,6,7,8-Tetrahydromethanopterin <=> 5,10-Methylenetetrahydromethanopterin + Glycine + H2O (R09099, EC 2.1.2.1). Catalysed by glycine hydroxymethyltransferase: glyA.
Uroporphyrinogen I <=> Coproporphyrinogen I. Uroporphyrinogen I <=> Coproporphyrinogen I + 4 CO2 (R04972, EC 4.1.1.37). Catalysed by uroporphyrinogen decarboxylase: RE476_04250.
Protoporphyrin <=> Magnesium protoporphyrin. ATP + Protoporphyrin + Magnesium cation + H2O <=> ADP + Orthophosphate + Magnesium protoporphyrin + 2 H+ (R03877, EC 6.6.1.1). Catalysed by magnesium chelatase subunit I: RE476_12405.
Hydroxyproline <=> L-1-Pyrroline-3-hydroxy-5-carboxylate. Hydroxyproline + NAD+ <=> L-1-Pyrroline-3-hydroxy-5-carboxylate + NADH + H+ (R03291, EC 1.5.1.2). Catalysed by pyrroline-5-carboxylate reductase: proC.
Hydroxyproline <=> L-1-Pyrroline-3-hydroxy-5-carboxylate. Hydroxyproline + NADP+ <=> L-1-Pyrroline-3-hydroxy-5-carboxylate + NADPH + H+ (R03293, EC 1.5.1.2). Catalysed by pyrroline-5-carboxylate reductase: proC.
alpha-D-Ribose 1-phosphate <=> D-Ribose 5-phosphate (R01057, EC 5.4.2.2). Catalysed by phosphomannomutase / phosphoglucomutase: glmM.
UMP <=> UTP. UTP + H2O <=> UMP + Diphosphate (R00662, EC 3.6.1.-). Catalysed by nucleoside triphosphate pyrophosphatase: RE476_03515.
UMP <=> Uridine. UMP + H2O <=> Uridine + Orthophosphate (R00963, EC 3.1.3.5). Catalysed by 5'/3'-nucleotidase: surE.
UMP <=> Uracil. UMP + Diphosphate <=> Uracil + 5-Phospho-alpha-D-ribose 1-diphosphate (R00966, EC 2.4.2.9). Catalysed by uracil phosphoribosyltransferase: upp (RE476_03385).
Riboflavin <=> FMN. CTP + Riboflavin <=> CDP + FMN (R08574, EC 2.7.1.161). Catalysed by riboflavin kinase, archaea type: RE476_11020.
Thiamin diphosphate <=> Thiamin monophosphate. Thiamin diphosphate + H2O <=> Thiamin monophosphate + Orthophosphate (R00615, EC 3.6.1.15, 3.6.1.-). Catalysed by nucleoside-triphosphatase: RE476_08535; ribosome biogenesis GTPase / thiamine phosphate phosphatase: rsgA.
Thiamin diphosphate <=> Thiamin triphosphate. Thiamin diphosphate + ADP <=> Thiamin triphosphate + AMP (R11319, EC 2.7.4.3). Catalysed by adenylate kinase: RE476_07270.
Inositol 1-phosphate <=> myo-Inositol. Inositol 1-phosphate + H2O <=> myo-Inositol + Orthophosphate (R01185, EC 3.1.3.25). Catalysed by myo-inositol-1(or 4)-monophosphatase: RE476_02095.
Menaquinone <=> Menaquinol. Menaquinone + H+ + NADH <=> Menaquinol + NAD+ (R02964, EC 1.6.5.2). Catalysed by NAD(P)H dehydrogenase (quinone): RE476_01745; NAD(P)H dehydrogenase (quinone): wrbA (RE476_11175).
L-Aspartate 4-semialdehyde <=> L-Homocysteine. Hydrogen sulfide + L-Aspartate 4-semialdehyde + 2 Reduced ferredoxin + 2 H+ <=> L-Homocysteine + H2O + 2 Oxidized ferredoxin (R12505, EC 2.8.1.16). Catalysed by L-aspartate semialdehyde sulfurtransferase: RE476_05965; L-aspartate semialdehyde sulfurtransferase ferredoxin: RE476_05960.
D-Glucuronolactone <=> D-Glucarate. D-Glucuronolactone + NAD+ + 2 H2O <=> D-Glucarate + NADH + H+ (R02957, EC 1.2.1.3). Catalysed by aldehyde dehydrogenase (NAD+): RE476_04190.
Indole-3-acetaldehyde <=> Indole-3-acetate. Indole-3-acetaldehyde + NAD+ + H2O <=> Indole-3-acetate + NADH + H+ (R02678, EC 1.2.1.3). Catalysed by aldehyde dehydrogenase (NAD+): RE476_04190.
Phenylacetyl-CoA <=> Phenylacetic acid. Phenylacetyl-CoA + H2O <=> Phenylacetic acid + CoA (R09840, EC 3.1.2.-). Catalysed by acyl-CoA thioesterase: RE476_03190.
Nicotinate D-ribonucleotide <=> Nicotinate. Nicotinate D-ribonucleotide + Diphosphate + ADP + Orthophosphate <=> Nicotinate + 5-Phospho-alpha-D-ribose 1-diphosphate + ATP + H2O + H+ (R01724, EC 6.3.4.21). Catalysed by nicotinate phosphoribosyltransferase: pncB (RE476_03475).
Nicotinate D-ribonucleotide <=> Deamino-NAD+. Deamino-NAD+ + H2O <=> AMP + Nicotinate D-ribonucleotide (R03004, EC 3.6.1.22). Catalysed by NAD+ diphosphatase: nudC (RE476_03250).
Nicotinate D-ribonucleotide <=> Nicotinate D-ribonucleoside. Nicotinate D-ribonucleotide + H2O <=> Nicotinate D-ribonucleoside + Orthophosphate (R03346, EC 3.1.3.5). Catalysed by 5'/3'-nucleotidase: surE.
NAD+ <=> NADP+. ATP + NAD+ <=> ADP + NADP+ (R00104, EC 2.7.1.23). Catalysed by NAD+ kinase: RE476_02100.
NAD+ <=> Nicotinamide. NAD+ + Histone N6-acetyl-L-lysine + H2O <=> Nicotinamide + Histone-L-lysine + O-Acetyl-ADP-ribose + H+ (R10633, EC 2.3.1.286). Catalysed by NAD-dependent protein deacetylase/lipoamidase: RE476_03285.
NAD+ <=> Nicotinamide. NAD+ + Protein N6-acetyl-L-lysine + H2O <=> Nicotinamide + Protein lysine + O-Acetyl-ADP-ribose + H+ (R10634, EC 2.3.1.286). Catalysed by NAD-dependent protein deacetylase/lipoamidase: RE476_03285.
dGDP <=> dGTP. dGTP + Pyruvate <=> dGDP + Phosphoenolpyruvate (R01858, EC 2.7.1.40). Catalysed by pyruvate kinase: pyk.
dCDP <=> dCMP. ATP + dCMP <=> ADP + dCDP (R01665, EC 2.7.4.25). Catalysed by CMP/dCMP kinase: RE476_07260.
4-Methyl-2-oxopentanoate <=> 3-Methylbutanoyl-CoA. 4-Methyl-2-oxopentanoate + CoA + 2 Oxidized ferredoxin <=> 3-Methylbutanoyl-CoA + CO2 + 2 Reduced ferredoxin + H+ (R08566, EC 1.2.7.7). Catalysed by 2-oxoisovalerate ferredoxin oxidoreductase alpha subunit: RE476_03230; 2-oxoisovalerate ferredoxin oxidoreductase beta subunit: RE476_03235; 2-oxoisovalerate ferredoxin oxidoreductase delta subunit: RE476_03225.
L-Alanine <=> Pyruvate. L-Alanine + NAD+ + H2O <=> Pyruvate + Ammonia + NADH + H+ (R00396, EC 1.4.1.1). Catalysed by alanine dehydrogenase: ala (RE476_01755).
Formylmethanofuran <=> Formate. Formylmethanofuran + H2O <=> Formate + Methanofuran (R08060, EC 1.2.7.12). Catalysed by formylmethanofuran dehydrogenase subunit A: RE476_01315; formylmethanofuran dehydrogenase subunit B: RE476_01300, RE476_05080; formylmethanofuran dehydrogenase subunit C: RE476_01310; formylmethanofuran dehydrogenase subunit D: RE476_01305, RE476_05075; 4Fe-4S ferredoxin: RE476_01320, RE476_05125; 4Fe-4S ferredoxin: RE476_05085; formylmethanofuran dehydrogenase subunit E: RE476_00015.
Formate <=> CO2. Formate + NAD+ <=> H+ + CO2 + NADH (R00519, EC 1.17.1.9). Catalysed by formate dehydrogenase major subunit: fdhF (RE476_03710); formate dehydrogenase iron-sulfur subunit: RE476_03715.
Links Coenzyme M + 5-Methyl-H4SPT and 2-(Methylthio)ethanesulfonate + Tetrahydrosarcinapterin. 5-Methyl-H4SPT + Coenzyme M + 2 Sodium cation(side 1) <=> Tetrahydrosarcinapterin + 2-(Methylthio)ethanesulfonate + 2 Sodium cation(side 2) (R12291, EC 7.2.1.4). Catalysed by tetrahydromethanopterin S-methyltransferase subunit A: mtrA; tetrahydromethanopterin S-methyltransferase subunit B: RE476_11945; tetrahydromethanopterin S-methyltransferase subunit C: mtrC; tetrahydromethanopterin S-methyltransferase subunit D: mtrD; tetrahydromethanopterin S-methyltransferase subunit E: mtrE; tetrahydromethanopterin S-methyltransferase subunit F: RE476_11935; tetrahydromethanopterin S-methyltransferase subunit G: mtrG; tetrahydromethanopterin S-methyltransferase subunit H: mtrH.
Indole <=> L-Tryptophan. L-Serine + Indole <=> L-Tryptophan + H2O (R00674, EC 4.2.1.20). Catalysed by tryptophan synthase alpha chain: trpA; tryptophan synthase beta chain: trpB; tryptophan synthase beta chain: RE476_00980.
O-Phospho-L-serine <=> L-Cysteine. O-Phospho-L-serine + Hydrogen sulfide <=> L-Cysteine + Orthophosphate (R07274, EC 2.5.1.47). Catalysed by cysteine synthase: cysK.
dTTP <=> dTMP. dTTP + H2O <=> dTMP + Diphosphate (R11323, EC 3.6.1.-). Catalysed by nucleoside triphosphate pyrophosphatase: RE476_03515.
Thymidine <=> dTMP. dTMP + H2O <=> Thymidine + Orthophosphate (R01569, EC 3.1.3.5). Catalysed by 5'/3'-nucleotidase: surE.
Coenzyme F420 <=> Coenzyme F420-3. ATP + Coenzyme F420 + L-Glutamate <=> ADP + Coenzyme F420-3 + Orthophosphate (R09401, EC 6.3.2.32). Catalysed by gamma-F420-2:alpha-L-glutamate ligase: RE476_03540.
Biotin <=> Biotinyl-5'-AMP. ATP + Biotin <=> Diphosphate + Biotinyl-5'-AMP (R01074, EC 6.3.4.15). Catalysed by BirA family transcriptional regulator, biotin operon repressor / biotin---[acetyl-CoA-carboxylase] ligase: RE476_06335.
Biotinyl-5'-AMP <=> Holo-[carboxylase]. Biotinyl-5'-AMP + Apo-[carboxylase] <=> AMP + Holo-[carboxylase] (R05145, EC 6.3.4.15). Catalysed by BirA family transcriptional regulator, biotin operon repressor / biotin---[acetyl-CoA-carboxylase] ligase: RE476_06335.
Starch <=> Dextrin. Starch <=> Dextrin + Maltose (R02112, EC 3.2.1.1). Catalysed by alpha-amylase: RE476_05450; alpha-amylase: RE476_05455.
Maltodextrin <=> Maltose. Maltodextrin + H2O <=> Maltose (R11262, EC 3.2.1.1). Catalysed by alpha-amylase: RE476_05450; alpha-amylase: RE476_05455.
S-Adenosyl-L-homocysteine <=> S-Inosyl-L-homocysteine. S-Adenosyl-L-homocysteine + H2O <=> S-Inosyl-L-homocysteine + Ammonia (R00193, EC 3.5.4.28). Catalysed by 5-methylthioadenosine/S-adenosylhomocysteine deaminase: RE476_06710.
S-Inosyl-L-homocysteine <=> L-Homocysteine. S-Inosyl-L-homocysteine + H2O <=> Inosine + L-Homocysteine (R12588, EC 3.13.1.9). Catalysed by S-inosyl-L-homocysteine hydrolase: RE476_06715.
L-2,4-Diaminobutanoate <=> 1,3-Diaminopropane. L-2,4-Diaminobutanoate <=> 1,3-Diaminopropane + CO2 (R07650, EC 4.1.1.86). Catalysed by L-2,4-diaminobutyrate decarboxylase: RE476_11410.
Reduced FMN <=> Prenylated FMNH2. Dimethylallyl phosphate + Reduced FMN <=> Prenylated FMNH2 + Orthophosphate (R11225, EC 2.5.1.129). Catalysed by flavin prenyltransferase: RE476_12430.
5,6,7,8-Tetrahydromethanopterin + Formaldehyde <=> 5,10-Methylenetetrahydromethanopterin. 5,6,7,8-Tetrahydromethanopterin + Formaldehyde <=> 5,10-Methylenetetrahydromethanopterin + H2O (R08058, EC 4.2.1.147). Catalysed by 5,6,7,8-tetrahydromethanopterin hydro-lyase: fae (RE476_08110); bifunctional enzyme Fae/Hps: RE476_08650.
Molybdoenzyme molybdenum cofactor <=> Guanylyl molybdenum cofactor. Molybdoenzyme molybdenum cofactor + GTP <=> Guanylyl molybdenum cofactor + Diphosphate (R11581, EC 2.7.7.77). Catalysed by molybdenum cofactor guanylyltransferase: RE476_05805.
Ureidoacrylate <=> Aminoacrylate. Ureidoacrylate + H2O <=> Aminoacrylate + Carbamate (R09980, EC 3.5.1.110). Catalysed by ureidoacrylate peracid hydrolase: RE476_03755.
5-Oxoproline <=> L-Glutamate. ATP + 5-Oxoproline + 2 H2O <=> ADP + Orthophosphate + L-Glutamate (R00251, EC 3.5.2.9). Catalysed by 5-oxoprolinase (ATP-hydrolysing): RE476_09490.
Propanoate <=> Propanoyl-CoA. ATP + Propanoate + CoA <=> ADP + Orthophosphate + Propanoyl-CoA (R00920, EC 6.2.1.13). Catalysed by acetate---CoA ligase (ADP-forming) subunit alpha: RE476_09265; acetate---CoA ligase (ADP-forming) subunit beta: RE476_09260; acetate---CoA ligase (ADP-forming): RE476_07560.
Propanoate <=> Propanoyl-CoA. ATP + Propanoate + CoA <=> AMP + Diphosphate + Propanoyl-CoA (R00925, EC 6.2.1.1). Catalysed by acetyl-CoA synthetase: RE476_03220, acs, RE476_09255.
myo-Inositol 4-phosphate <=> myo-Inositol. myo-Inositol 4-phosphate + H2O <=> myo-Inositol + Orthophosphate (R01186, EC 3.1.3.25). Catalysed by myo-inositol-1(or 4)-monophosphatase: RE476_02095.
4-Aminobutyraldehyde <=> 4-Aminobutanoate. 4-Aminobutyraldehyde + NADP+ + H2O <=> 4-Aminobutanoate + NADPH + H+ (R01986, EC 1.2.1.3). Catalysed by aldehyde dehydrogenase (NAD+): RE476_04190.
4-Aminobutyraldehyde <=> 4-Aminobutanoate. 4-Aminobutyraldehyde + NAD+ + H2O <=> 4-Aminobutanoate + NADH + H+ (R02549, EC 1.2.1.3). Catalysed by aldehyde dehydrogenase (NAD+): RE476_04190.
Creatinine <=> N-Methylhydantoin. Creatinine + H2O <=> N-Methylhydantoin + Ammonia (R02922, EC 3.5.4.21). Catalysed by cytosine/creatinine deaminase: RE476_00180.
4-Deoxy-L-threo-hex-4-enopyranuronate <=> 5-Dehydro-4-deoxy-D-glucuronate (R13196, EC 4.2.99.25). Catalysed by unsaturated pyranuronate lyase: RE476_00345.
CDP-diacylglycerol <=> Phosphatidylglycerophosphate. CDP-diacylglycerol + sn-Glycerol 3-phosphate <=> CMP + Phosphatidylglycerophosphate (R01801, EC 2.7.8.5). Catalysed by CDP-diacylglycerol---glycerol-3-phosphate 3-phosphatidyltransferase: RE476_12285.
D-Glucose 6-phosphate <=> D-Fructose 6-phosphate (R00771, EC 5.3.1.9). Catalysed by glucose-6-phosphate isomerase, archaeal: RE476_11810.
D-Glucose 6-phosphate <=> 1D-myo-Inositol 3-phosphate (R07324, EC 5.5.1.4). Catalysed by myo-inositol-1-phosphate synthase: RE476_11400.
Cys-Gly <=> Glycine + L-Cysteine. Cys-Gly + H2O <=> L-Cysteine + Glycine (R00899, EC 3.4.11.2, 3.4.13.-). Catalysed by aminopeptidase N: RE476_01940; dipeptidase D: RE476_04660.
R-S-Cysteinylglycine <=> S-Substituted L-cysteine. R-S-Cysteinylglycine + H2O <=> S-Substituted L-cysteine + Glycine (R04951, EC 3.4.11.2, 3.4.13.-). Catalysed by aminopeptidase N: RE476_01940; dipeptidase D: RE476_04660.
Glutathione disulfide <=> Glutathione. 2 Glutathione + NADP+ <=> Glutathione disulfide + NADPH + H+ (R00115, EC 1.8.1.7). Catalysed by glutathione reductase (NADPH): RE476_05985.
L-Fuculose 1-phosphate <=> Glycerone phosphate. L-Fuculose 1-phosphate <=> Glycerone phosphate + (S)-Lactaldehyde (R02262, EC 4.1.2.17). Catalysed by L-fuculose-phosphate aldolase: RE476_12280.
L-Asparagine <=> L-Aspartate. ATP + L-Aspartate + L-Glutamine + H2O <=> AMP + Diphosphate + L-Asparagine + L-Glutamate (R00578, EC 6.3.5.4). Catalysed by asparagine synthase (glutamine-hydrolysing): RE476_04615.
ITP <=> IMP. ITP + H2O <=> IMP + Diphosphate (R00720, EC 3.6.1.66). Catalysed by XTP/dITP diphosphohydrolase: RE476_06600.
ITP <=> IDP. ATP + IDP <=> ADP + ITP (R00722, EC 2.7.4.6). Catalysed by nucleoside-diphosphate kinase: ndk.
Ethanol <=> Acetaldehyde. Ethanol + NADP+ <=> Acetaldehyde + NADPH + H+ (R00746, EC 1.1.1.2). Catalysed by alcohol dehydrogenase (NADP+): RE476_05905.
O-Acetyl-L-homoserine <=> L-Homocysteine. O-Acetyl-L-homoserine + Hydrogen sulfide <=> L-Homocysteine + Acetate (R01287, EC 2.5.1.49). Catalysed by O-acetylhomoserine (thiol)-lyase: RE476_02485.
5-Methylcytosine <=> Thymine. 5-Methylcytosine + H2O <=> Thymine + Ammonia (R01411, EC 3.5.4.1). Catalysed by cytosine/creatinine deaminase: RE476_00180.
Deoxycytidine <=> dCMP. dCMP + H2O <=> Deoxycytidine + Orthophosphate (R01664, EC 3.1.3.5). Catalysed by 5'/3'-nucleotidase: surE.
(R)-S-Lactoylglutathione <=> (R)-Lactate. (R)-S-Lactoylglutathione + H2O <=> Glutathione + (R)-Lactate (R01736, EC 3.1.2.6). Catalysed by hydroxyacylglutathione hydrolase: RE476_10440, RE476_12140.
O-Acetyl-L-homoserine <=> L-Homoserine. Acetyl-CoA + L-Homoserine <=> CoA + O-Acetyl-L-homoserine (R01776, EC 2.3.1.31). Catalysed by homoserine O-acetyltransferase/O-succinyltransferase: RE476_02480.
O-Acetyl-L-homoserine <=> L-Homocysteine. O-Acetyl-L-homoserine + Thiosulfate + Thioredoxin + H+ <=> L-Homocysteine + Sulfite + Thioredoxin disulfide + Acetate (R02026). Catalysed by O-acetylhomoserine (thiol)-lyase: RE476_02485.
Imidazole-4-acetaldehyde <=> Imidazole-4-acetate. Imidazole-4-acetaldehyde + NAD+ + H2O <=> Imidazole-4-acetate + NADH + H+ (R04065, EC 1.2.1.3). Catalysed by aldehyde dehydrogenase (NAD+): RE476_04190.
Nicotinamide-beta-riboside <=> Nicotinamide D-ribonucleotide. Nicotinamide D-ribonucleotide + H2O <=> Nicotinamide-beta-riboside + Orthophosphate (R02323, EC 3.1.3.5). Catalysed by 5'/3'-nucleotidase: surE.
Nicotinamide D-ribonucleotide <=> NAD+. NAD+ + H2O <=> AMP + Nicotinamide D-ribonucleotide (R00103, EC 3.6.1.22). Catalysed by NAD+ diphosphatase: nudC.
Nicotinamide D-ribonucleotide <=> NAD+. ATP + Nicotinamide D-ribonucleotide <=> Diphosphate + NAD+ (R00137, EC 2.7.7.1). Catalysed by nicotinamide-nucleotide adenylyltransferase: RE476_11465.
Deoxyuridine <=> dUMP. dUMP + H2O <=> Deoxyuridine + Orthophosphate (R02102, EC 3.1.3.5). Catalysed by 5'/3'-nucleotidase: surE.
beta-D-Fructose 6-phosphate <=> alpha-D-Glucose 6-phosphate. alpha-D-Glucose 6-phosphate <=> beta-D-Fructose 6-phosphate (R02740, EC 5.3.1.9). Catalysed by glucose-6-phosphate isomerase, archaeal: RE476_11810.
XTP <=> Xanthosine 5'-phosphate. XTP + H2O <=> Xanthosine 5'-phosphate + Diphosphate (R02720, EC 3.6.1.66). Catalysed by XTP/dITP diphosphohydrolase: RE476_06600.
Reduced coenzyme F420 <=> Coenzyme F420. Coenzyme F420 + Hydrogen <=> Reduced coenzyme F420 (R03025, EC 1.12.98.1). Catalysed by coenzyme F420 hydrogenase subunit beta: RE476_08095, RE476_08360.
4-Trimethylammoniobutanal <=> 4-Trimethylammoniobutanoate. 4-Trimethylammoniobutanal + NAD+ + H2O <=> 4-Trimethylammoniobutanoate + NADH + H+ (R03283, EC 1.2.1.3). Catalysed by aldehyde dehydrogenase (NAD+): RE476_04190.
2-Carboxy-2,5-dihydro-5-oxofuran-2-acetate <=> 2-Oxo-2,3-dihydrofuran-5-acetate. 2-Carboxy-2,5-dihydro-5-oxofuran-2-acetate <=> 2-Oxo-2,3-dihydrofuran-5-acetate + CO2 (R03470, EC 4.1.1.44). Catalysed by 4-carboxymuconolactone decarboxylase: RE476_05895.
3'-AMP <=> Adenosine. 3'-AMP + H2O <=> Adenosine + Orthophosphate (R01562, EC 3.1.3.6). Catalysed by 5'/3'-nucleotidase: surE.
3'-UMP <=> Uridine. 3'-UMP + H2O <=> Uridine + Orthophosphate (R01877, EC 3.1.3.6). Catalysed by 5'/3'-nucleotidase: surE.
Carbamate <=> Carbamoyl phosphate. ATP + Carbamate <=> ADP + Carbamoyl phosphate (R01395, EC 6.3.5.5). Catalysed by carbamoyl-phosphate synthase large subunit: carB; carbamoyl-phosphate synthase small subunit: carA.
L-Selenocysteine <=> L-Alanine + Hydrogen selenide. L-Selenocysteine + Reduced acceptor <=> Hydrogen selenide + L-Alanine + Acceptor (R03599, EC 4.4.1.16). Catalysed by cysteine desulfurase / selenocysteine lyase: RE476_06840, RE476_12185.
Phylloquinone <=> Phylloquinol. Phylloquinone + NADH + H+ <=> Phylloquinol + NAD+ (R03816, EC 1.6.5.2). Catalysed by NAD(P)H dehydrogenase (quinone): RE476_01745; NAD(P)H dehydrogenase (quinone): wrbA.
Glutaminyl-tRNA <=> L-Glutamyl-tRNA(Gln). Glutaminyl-tRNA + L-Glutamate + Orthophosphate + ADP <=> L-Glutamyl-tRNA(Gln) + L-Glutamine + ATP + H2O (R03905, EC 6.3.5.7). Catalysed by aspartyl-tRNA(Asn)/glutamyl-tRNA(Gln) amidotransferase subunit A: gatA (RE476_08140); aspartyl-tRNA(Asn)/glutamyl-tRNA(Gln) amidotransferase subunit B: gatB (RE476_08145); aspartyl-tRNA(Asn)/glutamyl-tRNA(Gln) amidotransferase subunit C: gatC (RE476_08135); glutamyl-tRNA(Gln) amidotransferase subunit E: gatE (RE476_05130); glutamyl-tRNA(Gln) amidotransferase subunit D: gatD (RE476_03025).
3'-CMP <=> Cytidine. 3'-CMP + H2O <=> Cytidine + Orthophosphate (R02370, EC 3.1.3.6). Catalysed by 5'/3'-nucleotidase: surE.
Phenylpropanoate <=> trans-Cinnamate. Phenylpropanoate + NAD+ <=> trans-Cinnamate + NADH + H+ (R02252, EC 1.3.1.31). Catalysed by 2-enoate reductase: RE476_04170.
5-Hydroxyindoleacetaldehyde <=> 5-Hydroxyindoleacetate. 5-Hydroxyindoleacetaldehyde + NAD+ + H2O <=> 5-Hydroxyindoleacetate + H+ + NADH (R04903, EC 1.2.1.3). Catalysed by aldehyde dehydrogenase (NAD+): RE476_04190.
Selenohomocysteine <=> L-Selenomethionine. Selenohomocysteine + 5-Methyltetrahydropteroyltri-L-glutamate <=> L-Selenomethionine + Tetrahydropteroyltri-L-glutamate (R09365, EC 2.1.1.14). Catalysed by 5-methyltetrahydropteroyltriglutamate--homocysteine methyltransferase: RE476_10315.
L-Selenomethionine <=> Selenomethionyl-tRNA(Met). ATP + L-Selenomethionine + tRNA(Met) <=> AMP + Diphosphate + Selenomethionyl-tRNA(Met) (R04773, EC 6.1.1.10). Catalysed by methionyl-tRNA synthetase: metG (RE476_09645).
Guanosine 3'-phosphate <=> Guanosine. Guanosine 3'-phosphate + H2O <=> Guanosine + Orthophosphate (R02148, EC 3.1.3.6). Catalysed by 5'/3'-nucleotidase: surE.
trans-3-Chloroacrylic acid <=> trans-3-Chloroallyl aldehyde. trans-3-Chloroallyl aldehyde + H2O <=> trans-3-Chloroacrylic acid + 2 H+ (R05237, EC 1.2.1.3). Catalysed by aldehyde dehydrogenase (NAD+): RE476_04190.
cis-3-Chloroacrylic acid <=> cis-3-Chloroallyl aldehyde. cis-3-Chloroallyl aldehyde + H2O <=> cis-3-Chloroacrylic acid + 2 H+ (R05238, EC 1.2.1.3). Catalysed by aldehyde dehydrogenase (NAD+): RE476_04190.
Chloroacetic acid <=> Chloroacetaldehyde. Chloroacetaldehyde + NAD+ + H2O <=> Chloroacetic acid + NADH + H+ (R05286, EC 1.2.1.3). Catalysed by aldehyde dehydrogenase (NAD+): RE476_04190.
Cobalt-precorrin 3 <=> Cobalt-precorrin 4. Cobalt-precorrin 3 + S-Adenosyl-L-methionine <=> Cobalt-precorrin 4 + S-Adenosyl-L-homocysteine (R05809, EC 2.1.1.131). Catalysed by precorrin-3B C17-methyltransferase / cobalt-factor III methyltransferase: cobJ.
(S)-2-Aminobutanoate <=> 2-Oxobutanoate. (S)-2-Aminobutanoate + 2-Oxoglutarate <=> 2-Oxobutanoate + L-Glutamate (R10991, EC 2.6.1.42). Catalysed by branched-chain amino acid aminotransferase: ilvE.

Other genes on the map
RE476_08165: ATP-binding cassette domain-containing protein [K00400]
atwA (RE476_09425): methyl coenzyme M reductase system, component A2 [K00400]
RE476_03845: plasma-membrane proton-efflux P-type ATPase [K01535; EC 7.1.2.1]
ahaH (RE476_00265): ATP synthase archaeal subunit H [K02107]
RE476_00295: ATP synthase subunit A [K02117; EC 7.1.2.2, 7.2.2.1]
RE476_00300: ATP synthase subunit B [K02118]
RE476_00285: V-type ATP synthase subunit C [K02119]
RE476_00305: V-type ATP synthase subunit D [K02120]
RE476_00280: V-type ATP synthase subunit E [K02121]
RE476_00290: V-type ATP synthase subunit F [K02122]
RE476_00270: V-type ATP synthase subunit I [K02123]
RE476_00275: V-type ATP synthase subunit K [K02124]
RE476_04735: cytochrome c [K02275; EC 7.1.1.9]
RE476_06145: cytochrome c [K02275; EC 7.1.1.9]
mcrC (RE476_05660): methyl-coenzyme M reductase I operon protein C [K03421]
mcrD (RE476_05665): methyl-coenzyme M reductase operon protein D [K03422]

Modules complete in this genome
Valine/isoleucine biosynthesis, pyruvate => valine / 2-oxobutanoate => isoleucine (M00019)
Cysteine biosynthesis, serine => cysteine (M00021)
Tryptophan biosynthesis, chorismate => tryptophan (M00023)
Methanogenesis, methanol => methane (M00356)
Methanogenesis, acetate => methane (M00357)
C10-C20 isoprenoid biosynthesis, bacteria (M00364)
C10-C20 isoprenoid biosynthesis, archaea (M00365)
Ornithine biosynthesis, glutamate => ornithine (M00028)
Adenine ribonucleotide biosynthesis, IMP => ADP,ATP (M00049)
De novo pyrimidine biosynthesis, glutamine (+ PRPP) => UMP (M00051)
Pyrimidine ribonucleotide biosynthesis, UMP => UDP/UTP,CDP/CTP (M00052)
Citrate cycle, first carbon oxidation, oxaloacetate => 2-oxoglutarate (M00010)
Glycolysis, core module involving three-carbon compounds (M00002)
PRPP biosynthesis, ribose-5P => PRPP (M00005)
Glycolysis (Embden-Meyerhof pathway), glucose => pyruvate (M00001)
Proline biosynthesis, glutamate => proline (M00015)
F420 biosynthesis, archaea (M00378)
Isoleucine biosynthesis, pyruvate => 2-oxobutanoate (M00535)
Acetyl-CoA pathway, CO2 => acetyl-CoA (M00422)
Methanogenesis, methylamine/dimethylamine/trimethylamine => methane (M00563)
2-Oxocarboxylic acid chain extension, 2-oxoglutarate => 2-oxoadipate => 2-oxopimelate => 2-oxosuberate (M00608)
Methanogenesis, CO2 => methane (M00567)
V/A-type ATPase, prokaryotes (M00159)
Pentose phosphate pathway, archaea, fructose-6P => ribose-5P (M00580)
Leucine biosynthesis, 2-oxoisovalerate => 2-oxoisocaproate (M00432)
Pyruvate oxidation, pyruvate => acetyl-CoA (M00307)
Nitrogen fixation, nitrogen => ammonia (M00175)
C5 isoprenoid biosynthesis, mevalonate pathway, archaea (M00849)
Arginine biosynthesis, ornithine => arginine (M00844)
Heme biosynthesis, archaea, siroheme => heme (M00847)
Coenzyme F430 biosynthesis, sirohydrochlorin => coenzyme F430 (M00836)
Molybdenum cofactor biosynthesis, GTP => molybdenum cofactor (M00880)
Pentose bisphosphate pathway (nucleoside degradation), archaea, nucleoside/NMP => 3-PGA/glycerone phosphate (M00968)
UDP-GlcNAc biosynthesis, prokaryotes, Fru-6P => UDP-GlcNAc (M00909)
Pyridoxal phosphate biosynthesis, R5P + glyceraldehyde-3P + glutamine => pyridoxal-P (M00916)
Methanofuran biosynthesis (M00935)
Thiamine biosynthesis, archaea, AIR (+ NAD+) => TMP/TPP (M00896)
Thiamine salvage pathway, HMP/HET => TMP (M00899)
GDP-L-Fuc biosynthesis, GDP-Man => GDP-L-Fuc (M01016)
GDP-Man biosynthesis, Fru-6P => GDP-Man (M01000)
